One subsystem of 24hDMCAPerturbationInput (HigherPlantsModelling/Frontiers-in-Plant-Science), a genome-scale metabolic model of an organism or community that the file does not name: 4 reactions.

1. TALAc
   G3P + S7P <=> E4P + F6P  (d)

2. Transaldolase, EC 2.2.1.2
   G3P + S7P <=> E4P + F6P  (cytosol)

3. TALAc_n
   G3P + S7P <=> E4P + F6P  (nucleus)

4. Transaldolase, EC 2.2.1.2
   G3P + S7P <=> E4P + F6P  (cytosol)

Subsystem: ReductivePPP